iMM904_NADcorrected_1127_FTHFLm_YPD (tlawrence3/Tasmanian-Devil): genome-scale metabolic model of Saccharomyces cerevisiae S288C
File iMM904_NADcorrected_1127_FTHFLm_YPD.xml in the GitHub repository tlawrence3/Tasmanian-Devil.

The model has 1127 reactions, 811 metabolites and 720 genes. Metabolites by compartment: cytoplasm 446, extracellular 154, mitochondrion 152, peroxisome 27, endoplasmic_reticulum 14, vacuole 13, nucleus 5.

Subsystems (reactions, genes):
- Exchange: 155, 0
- Transport Extracellular: 140, 93
- Transport Mitochondrial: 83, 17
- Nucleotide Salvage Pathway: 75, 28
- Sterol Metabolism: 47, 31
- Purine and Pyrimidine Biosynthesis: 44, 42
- Fatty Acid Biosynthesis: 34, 17
- Tyrosine Tryptophan and Phenylalanine Metabolism: 33, 29
- Phospholipid Biosynthesis: 30, 29
- Complex Alcohol Metabolism: 26, 17
- Alternate Carbon Metabolism: 24, 39
- Folate Metabolism: 22, 17
- Arginine and Proline Metabolism: 20, 18
- GlycolysisGluconeogenesis: 19, 29
- Transport Peroxisomal: 18, 1
- Glycine and Serine Metabolism: 18, 16
- Quinone Biosynthesis: 17, 9
- Valine Leucine and Isoleucine Metabolism: 17, 10
- Methionine Metabolism: 17, 15
- Transport Vacuolar: 17, 4
- Oxidative Phosphorylation: 16, 60
- Pyruvate Metabolism: 15, 19
- Threonine and Lysine Metabolism: 14, 11
- Pantothenate and CoA Biosynthesis: 14, 9
- Thiamine Metabolism: 14, 6
- Glutamate metabolism: 13, 14
- Histidine Metabolism: 13, 15
- Pentose Phosphate Pathway: 12, 16
- Sphingolipid Metabolism: 12, 2
- Citric Acid Cycle: 11, 21
- Glycerolipid Metabolism: 11, 16
- Cysteine Metabolism: 10, 10
- Transport Endoplasmic Reticular: 10, 0
- Anaplerotic reactions: 10, 11
- Riboflavin Metabolism: 10, 10
- Alanine and Aspartate Metabolism: 9, 11
- NAD Biosynthesis: 9, 8
- Porphyrin and Chlorophyll Metabolism: 8, 8
- Phospholipid Metabolism: 8, 7
- Other Amino Acid Metabolism: 7, 10
- Galactose metabolism: 7, 12
- Transport Nuclear: 5, 0
- Fructose and Mannose Metabolism: 5, 6
- Other: 5, 4
- Glutamine Metabolism: 4, 6
- Fatty Acid Metabolism: 3, 3
- Xylose Metabolism: 3, 3
- Starch and Sucrose Metabolism: 2, 4
- Nitrogen Metabolism: 2, 1
- Asparagine metabolism: 2, 5
- Glycoprotein Metabolism: 2, 7
- Pyridoxine Metabolism: 2, 0
- Arabinose Metabolism: 1, 1
- Methane Metabolism: 1, 3
- Anaplerotic Reactions: 1, 2

Biomass reaction biomass published: 1.1348 1 3 beta D Glucan [cytoplasm] + 0.4588 L_Alanine [cytoplasm] + 0.046 AMP [cytoplasm] + 0.1607 L_Arginine [cytoplasm] + 0.1017 L_Asparagine [cytoplasm] + 0.2975 L_Aspartate [cytoplasm] + 59.276 ATP [cytoplasm] + 1e-06 cAMP [cytoplasm] + 1e-06 Chitin monomer [cytoplasm] + 0.0447 CMP [cytoplasm] + 1e-06 Coenzyme_A [cytoplasm] + 0.0066 L_Cysteine [cytoplasm] + 0.0036 dAMP [cytoplasm] + 0.0024 dCMP [cytoplasm] + 0.0024 dGMP [cytoplasm] + 0.0036 dTMP [cytoplasm] + 0.0007 Ergosterol [cytoplasm] + 1e-06 Flavin adenine dinucleotide oxidized [cytoplasm] + 0.1054 L_Glutamine [cytoplasm] + 0.3018 L_Glutamate [cytoplasm] + 0.2904 Glycine [cytoplasm] + 0.5185 Glycogen [cytoplasm] + 0.046 GMP [cytoplasm] + 1e-06 Reduced_glutathione [cytoplasm] + 59.276 H2O [cytoplasm] + 0.0663 L_Histidine [cytoplasm] + 0.1927 L_Isoleucine [cytoplasm] + 0.2964 L_Leucine [cytoplasm] + 0.2862 L_Lysine [cytoplasm] + 0.8079 Mannan [cytoplasm] + 0.0507 L_Methionine [cytoplasm] + 1e-06 Nicotinamide adenine dinucleotide [cytoplasm] + 6e-06 Phosphatidate yeast specific [cytoplasm] + 6e-05 Phosphatidylcholine yeast specific [cytoplasm] + 4.5e-05 phosphatidylethanolamine yeast specific [cytoplasm] + 0.1339 L_Phenylalanine [cytoplasm] + 1e-06 Protoheme [mitochondrion] + 0.1647 L_Proline [cytoplasm] + 1.7e-05 phosphatidylserine yeast specific [cytoplasm] + 5.3e-05 phosphatidyl 1D myo inositol yeast specific [cytoplasm] + 1e-06 Ubiquinone_6 [mitochondrion] + 0.00099 Riboflavin [cytoplasm] + 0.1854 L_Serine [cytoplasm] + 0.02 Sulfate [cytoplasm] + 1e-06 5 6 7 8 Tetrahydrofolate [cytoplasm] + 1e-06 Thiamin_triphosphate [cytoplasm] + 0.1914 L_Threonine [cytoplasm] + 0.0234 Trehalose [cytoplasm] + 6.6e-05 triglyceride yeast specific [cytoplasm] + 0.0284 L_Tryptophan [cytoplasm] + 0.102 L_Tyrosine [cytoplasm] + 0.0599 UMP [cytoplasm] + 0.2646 L_Valine [cytoplasm] + 0.0015 zymosterol [cytoplasm] => 59.276 ADP [cytoplasm] + 58.7 H [cytoplasm] + 59.305 Phosphate [cytoplasm]